One subsystem of BC01_08 (blhansen/GEM_method_review), a genome-scale metabolic model of an organism or community that the file does not name: 8 reactions and 20 genes.
The model file names no subsystems; reactions are grouped by the subsystem or pathway that their identifiers have in BiGG, VMH, KEGG or MetaCyc, so a group may be only a fragment of its pathway.

- acetyl-CoA(4-) + choline <-> acetylcholine + coenzyme A(4-) in the cytoplasm. Choline O-acetyltransferase (EC 2.3.1.6), encoded by HGNC:1912.
- ATP(4-) + diglyceride <-> ADP(3-) + H+ + phosphatidate(2-) in the cytoplasm. Diacylglycerol phosphate kinase (homo sapiens), encoded by HGNC:2849 or HGNC:2850 or HGNC:2851 or HGNC:2852 or HGNC:2853 or HGNC:2854 or HGNC:2855 or HGNC:2856 or HGNC:2857.
- H2O + phosphatidyl-L-serine(1-) <-> H+ + phosphatidate(2-) + L-serine in the cytoplasm. RE3301, encoded by HGNC:9068.
- sn-glycerol 3-phosphate(2-) + NAD(1-) <-> glycerone phosphate(2-) + H+ + NADH(2-) in the cytoplasm. glycerol-3-phosphate dehydrogenase (NAD) (EC 1.1.1.8, 1.1.1.94), encoded by HGNC:4455.
- 3 S-adenosyl-L-methionine + phosphatidylethanolamine -> 3 S-adenosyl-L-homocysteine + 3 H+ + phosphatidylcholine in the endoplasmic reticulum. phosphatidylethanolamine N-methyltransferase, encoded by HGNC:8830.
- H2O + phosphatidylcholine -> choline + H+ + phosphatidate(2-) in the endoplasmic reticulum. choline phosphatase, encoded by HGNC:9067.
- ATP(4-) + 4 H+ + 1-phosphatidyl-1D-myo-inositol 4-phosphate(3-) -> ADP(3-) + 1-phosphatidyl-1D-myo-inositol 4,5-bisphosphate in the cytoplasm. phosphatidylinositol 4-phosphate 5-kinase, encoded by HGNC:23785 or HGNC:23785 or HGNC:8994 or HGNC:8996 or HGNC:8995 or HGNC:23785.
- glycerol + NADP(3-) <-> D-glyceraldehyde + H+ + NADPH(4-) in the cytoplasm. Glycerol:NADP+ oxidoreductase Glycerolipid metabolism EC:1.1.1.2 EC:1.1.1.72, encoded by HGNC:380 or HGNC:381.

Subsystem: Glycerophospholipid metabolism